Latilactobacillus_curvatus_ELA214059_testmultiplegenomes (TheMEMOLab/SalmonMicrobialGenomeAtlas_SMGA): Squalene and cholesterol synthesis
Organism: Latilactobacillus curvatus
5 reactions and 5 genes.

reaction | equation | compartment | EC | gene rule | PMID
HMGCOAS: Hydroxymethylglutaryl CoA synthase | CoA + H+ + Hydroxymethylglutaryl-CoA ⇌ Acetoacetyl-CoA + Acetyl-CoA + H2O | cytosol | 2.3.3.10 | Latilactobacillus_curvatus_ELA214059__testmultiplegenomes.RAST.CDS.660 | -
MEVK1c: Mevalonate Kinase (ATP) Cytosol | ATP + (R)-mevalonate → (R)-5-phosphonatomevalonate(3-) + ADP + H+ | cytosol | - | Latilactobacillus_curvatus_ELA214059__testmultiplegenomes.RAST.CDS.1321 | -
PMEVKc: Phosphomevalonate Kinase, Cytosol | (R)-5-phosphonatomevalonate(3-) + ATP → (R)-5-Diphosphomevalonate + ADP | cytosol | - | Latilactobacillus_curvatus_ELA214059__testmultiplegenomes.RAST.CDS.1319 | -
DPMVDc: Diphosphomevalonate Decarboxylase, Cytosol | (R)-5-Diphosphomevalonate + ATP → ADP + CO2 + Isopentenyl diphosphate + phosphate | cytosol | - | Latilactobacillus_curvatus_ELA214059__testmultiplegenomes.RAST.CDS.1320 | -
IPDDI: Isopentenyl-Diphosphate D-Isomerase | Isopentenyl diphosphate ⇌ Dimethylallyl diphosphate | cytosol | 5.3.3.2 | Latilactobacillus_curvatus_ELA214059__testmultiplegenomes.RAST.CDS.1318 | -

Genes: Latilactobacillus_curvatus_ELA214059__testmultiplegenomes.RAST.CDS.1320, Latilactobacillus_curvatus_ELA214059__testmultiplegenomes.RAST.CDS.660, Latilactobacillus_curvatus_ELA214059__testmultiplegenomes.RAST.CDS.1318, Latilactobacillus_curvatus_ELA214059__testmultiplegenomes.RAST.CDS.1321, Latilactobacillus_curvatus_ELA214059__testmultiplegenomes.RAST.CDS.1319